EMBL GEMs Fulvimarina pelagi HTCC2506: Carbohydrates and related molecules
Organism: Fulvimarina pelagi HTCC2506
6 reactions and 4 genes.
The model file names no subsystems; reactions are grouped by the subsystem or pathway that their identifiers have in BiGG, VMH, KEGG or MetaCyc, so a group may be only a fragment of its pathway.

1. FORAMD, EC 3.5.1.49
   H2O + Formamide -> Formate + Ammonium  (cytosol)
   Genes: WP_007068599.1

2. Glyoxalate carboligase (GLXCBL), EC 4.1.1.47
   2 Glyoxylate + H+ -> CO2 + 2 Hydroxy 3 oxopropanoate  (cytosol)

3. 2 hydroxy 3 oxopropionate reductase  NAD (HOXPRx), EC 1.1.1, 1.1.1.60
   (R)-Glycerate + NAD+ <-> H+ + NADH + 2 Hydroxy 3 oxopropanoate  (cytosol)
   Genes: WP_007067868.1

4. Inositol catabolic reactions  lumped (INSCR)
   ATP + 2-Inosose -> ADP + Dihydroxyacetone phosphate + 2 H+ + Malonate semialdehyde  (cytosol)

5. Maltodextrin glucosidase  dextrin (MLTG6)
   2 H2O + Dextrin -> 2 D-Glucose  (cytosol)
   Genes: WP_007068067.1

6. Tartrate decarboxylase (TARTDC), EC 4.1.1.73
   H+ + L-tartrate -> CO2 + (R)-Glycerate  (cytosol)
   Genes: WP_007067986.1